A KEGG organism pathway
Organism: Serratia marcescens WW4 (Prokaryotes > Bacteria > Enterobacteria > Serratia)
The steps and any description are KEGG's general ones. This genome's genes are matched to them by orthology.

Reaction sequence 1:
1) Acetyl-[acyl-carrier protein] + Malonyl-[acyl-carrier protein] => Acetoacetyl-[acp]. Acetyl-[acyl-carrier protein] + Malonyl-[acyl-carrier protein] <=> Acetoacetyl-[acp] + CO2 + Acyl-carrier protein (R04355, EC 2.3.1.179, 2.3.1.41). Catalysed by 3-oxoacyl-[acyl-carrier-protein] synthase I: fabB (SMWW4_v1c34750); 3-oxoacyl-[acyl-carrier-protein] synthase II: SMWW4_v1c17310, fabF (SMWW4_v1c18670).
2) Acetoacetyl-[acp] => (3R)-3-Hydroxybutanoyl-[acyl-carrier protein]. (3R)-3-Hydroxybutanoyl-[acyl-carrier protein] + NADP+ <=> Acetoacetyl-[acp] + NADPH + H+ (R04533, EC 1.1.1.100). Catalysed by 3-oxoacyl-[acyl-carrier protein] reductase: SMWW4_v1c05720, fabG (SMWW4_v1c18650), SMWW4_v1c30360, SMWW4_v1c38500, yjgI (SMWW4_v1c44050).
3) (3R)-3-Hydroxybutanoyl-[acyl-carrier protein] => But-2-enoyl-[acyl-carrier protein]. (3R)-3-Hydroxybutanoyl-[acyl-carrier protein] <=> But-2-enoyl-[acyl-carrier protein] + H2O (R04428, EC 4.2.1.59). Catalysed by 3-hydroxyacyl-[acyl-carrier protein] dehydratase / trans-2-decenoyl-[acyl-carrier protein] isomerase: fabA (SMWW4_v1c17330); 3-hydroxyacyl-[acyl-carrier-protein] dehydratase: SMWW4_v1c23880, fabZ (SMWW4_v1c38980).
4) But-2-enoyl-[acyl-carrier protein] => Butyryl-[acp]. Butyryl-[acp] + NAD+ <=> But-2-enoyl-[acyl-carrier protein] + NADH + H+ (R04429, EC 1.3.1.9). Catalysed by enoyl-[acyl-carrier protein] reductase / trans-2-enoyl-CoA reductase (NAD+): SMWW4_v1c19670.
5) Butyryl-[acp] + Malonyl-[acyl-carrier protein] => 3-Oxohexanoyl-[acp]. Butyryl-[acp] + Malonyl-[acyl-carrier protein] <=> 3-Oxohexanoyl-[acp] + CO2 + Acyl-carrier protein (R04952, EC 2.3.1.179, 2.3.1.41). Catalysed by 3-oxoacyl-[acyl-carrier-protein] synthase I: fabB; 3-oxoacyl-[acyl-carrier-protein] synthase II: SMWW4_v1c17310, fabF.
6) 3-Oxohexanoyl-[acp] => (3R)-3-Hydroxyhexanoyl-[acyl-carrier protein]. (3R)-3-Hydroxyhexanoyl-[acyl-carrier protein] + NADP+ <=> 3-Oxohexanoyl-[acp] + NADPH + H+ (R04953, EC 1.1.1.100). Catalysed by 3-oxoacyl-[acyl-carrier protein] reductase: SMWW4_v1c05720, fabG, SMWW4_v1c30360, SMWW4_v1c38500, yjgI.
7) (3R)-3-Hydroxyhexanoyl-[acyl-carrier protein] => trans-Hex-2-enoyl-[acp]. (3R)-3-Hydroxyhexanoyl-[acyl-carrier protein] <=> trans-Hex-2-enoyl-[acp] + H2O (R04954, EC 4.2.1.59). Catalysed by 3-hydroxyacyl-[acyl-carrier protein] dehydratase / trans-2-decenoyl-[acyl-carrier protein] isomerase: fabA; 3-hydroxyacyl-[acyl-carrier-protein] dehydratase: SMWW4_v1c23880, fabZ.
8) trans-Hex-2-enoyl-[acp] => Hexanoyl-[acp]. Hexanoyl-[acp] + NAD+ <=> trans-Hex-2-enoyl-[acp] + NADH + H+ (R04955, EC 1.3.1.9). Catalysed by enoyl-[acyl-carrier protein] reductase / trans-2-enoyl-CoA reductase (NAD+): SMWW4_v1c19670.
9) Hexanoyl-[acp] + Malonyl-[acyl-carrier protein] => 3-Oxooctanoyl-[acp]. Hexanoyl-[acp] + Malonyl-[acyl-carrier protein] <=> 3-Oxooctanoyl-[acp] + CO2 + Acyl-carrier protein (R04957, EC 2.3.1.179, 2.3.1.41). Catalysed by 3-oxoacyl-[acyl-carrier-protein] synthase I: fabB; 3-oxoacyl-[acyl-carrier-protein] synthase II: SMWW4_v1c17310, fabF.
10) 3-Oxooctanoyl-[acp] => (3R)-3-Hydroxyoctanoyl-[acyl-carrier protein]. (3R)-3-Hydroxyoctanoyl-[acyl-carrier protein] + NADP+ <=> 3-Oxooctanoyl-[acp] + NADPH + H+ (R04536, EC 1.1.1.100). Catalysed by 3-oxoacyl-[acyl-carrier protein] reductase: SMWW4_v1c05720, fabG, SMWW4_v1c30360, SMWW4_v1c38500, yjgI.
11) (3R)-3-Hydroxyoctanoyl-[acyl-carrier protein] => trans-Oct-2-enoyl-[acp]. (3R)-3-Hydroxyoctanoyl-[acyl-carrier protein] <=> trans-Oct-2-enoyl-[acp] + H2O (R04537, EC 4.2.1.59). Catalysed by 3-hydroxyacyl-[acyl-carrier protein] dehydratase / trans-2-decenoyl-[acyl-carrier protein] isomerase: fabA; 3-hydroxyacyl-[acyl-carrier-protein] dehydratase: SMWW4_v1c23880, fabZ.
12) trans-Oct-2-enoyl-[acp] => Octanoyl-[acp]. Octanoyl-[acp] + NAD+ <=> trans-Oct-2-enoyl-[acp] + NADH + H+ (R04958, EC 1.3.1.9). Catalysed by enoyl-[acyl-carrier protein] reductase / trans-2-enoyl-CoA reductase (NAD+): SMWW4_v1c19670.
13) Octanoyl-[acp] + Malonyl-[acyl-carrier protein] => 3-Oxodecanoyl-[acp]. Octanoyl-[acp] + Malonyl-[acyl-carrier protein] <=> 3-Oxodecanoyl-[acp] + CO2 + Acyl-carrier protein (R04960, EC 2.3.1.179, 2.3.1.41). Catalysed by 3-oxoacyl-[acyl-carrier-protein] synthase I: fabB; 3-oxoacyl-[acyl-carrier-protein] synthase II: SMWW4_v1c17310, fabF.
14) 3-Oxodecanoyl-[acp] => (3R)-3-Hydroxydecanoyl-[acyl-carrier protein]. (3R)-3-Hydroxydecanoyl-[acyl-carrier protein] + NADP+ <=> 3-Oxodecanoyl-[acp] + NADPH (R04534, EC 1.1.1.100). Catalysed by 3-oxoacyl-[acyl-carrier protein] reductase: SMWW4_v1c05720, fabG, SMWW4_v1c30360, SMWW4_v1c38500, yjgI.
15) (3R)-3-Hydroxydecanoyl-[acyl-carrier protein] => trans-Dec-2-enoyl-[acp]. (3R)-3-Hydroxydecanoyl-[acyl-carrier protein] <=> trans-Dec-2-enoyl-[acp] + H2O (R04535, EC 4.2.1.59). Catalysed by 3-hydroxyacyl-[acyl-carrier protein] dehydratase / trans-2-decenoyl-[acyl-carrier protein] isomerase: fabA; 3-hydroxyacyl-[acyl-carrier-protein] dehydratase: SMWW4_v1c23880, fabZ.
16) trans-Dec-2-enoyl-[acp] => Decanoyl-[acp]. Decanoyl-[acp] + NAD+ <=> trans-Dec-2-enoyl-[acp] + NADH + H+ (R04961, EC 1.3.1.9). Catalysed by enoyl-[acyl-carrier protein] reductase / trans-2-enoyl-CoA reductase (NAD+): SMWW4_v1c19670.
17) Decanoyl-[acp] + Malonyl-[acyl-carrier protein] => 3-Oxododecanoyl-[acp]. Decanoyl-[acp] + Malonyl-[acyl-carrier protein] <=> 3-Oxododecanoyl-[acp] + CO2 + Acyl-carrier protein (R04963, EC 2.3.1.179, 2.3.1.41). Catalysed by 3-oxoacyl-[acyl-carrier-protein] synthase I: fabB; 3-oxoacyl-[acyl-carrier-protein] synthase II: SMWW4_v1c17310, fabF.
18) 3-Oxododecanoyl-[acp] => (3R)-3-Hydroxydodecanoyl-[acyl-carrier protein]. (3R)-3-Hydroxydodecanoyl-[acyl-carrier protein] + NADP+ <=> 3-Oxododecanoyl-[acp] + NADPH + H+ (R04964, EC 1.1.1.100). Catalysed by 3-oxoacyl-[acyl-carrier protein] reductase: SMWW4_v1c05720, fabG, SMWW4_v1c30360, SMWW4_v1c38500, yjgI.
19) (3R)-3-Hydroxydodecanoyl-[acyl-carrier protein] => trans-Dodec-2-enoyl-[acp]. (3R)-3-Hydroxydodecanoyl-[acyl-carrier protein] <=> trans-Dodec-2-enoyl-[acp] + H2O (R04965, EC 4.2.1.59). Catalysed by 3-hydroxyacyl-[acyl-carrier protein] dehydratase / trans-2-decenoyl-[acyl-carrier protein] isomerase: fabA; 3-hydroxyacyl-[acyl-carrier-protein] dehydratase: SMWW4_v1c23880, fabZ.
20) trans-Dodec-2-enoyl-[acp] => Dodecanoyl-[acyl-carrier protein]. Dodecanoyl-[acyl-carrier protein] + NAD+ <=> trans-Dodec-2-enoyl-[acp] + NADH + H+ (R04724, EC 1.3.1.9). Catalysed by enoyl-[acyl-carrier protein] reductase / trans-2-enoyl-CoA reductase (NAD+): SMWW4_v1c19670.
21) Dodecanoyl-[acyl-carrier protein] + Malonyl-[acyl-carrier protein] => 3-Oxotetradecanoyl-[acp]. Dodecanoyl-[acyl-carrier protein] + Malonyl-[acyl-carrier protein] <=> 3-Oxotetradecanoyl-[acp] + CO2 + Acyl-carrier protein (R04726, EC 2.3.1.179, 2.3.1.41). Catalysed by 3-oxoacyl-[acyl-carrier-protein] synthase I: fabB; 3-oxoacyl-[acyl-carrier-protein] synthase II: SMWW4_v1c17310, fabF.
22) 3-Oxotetradecanoyl-[acp] => (3R)-3-Hydroxytetradecanoyl-[acyl-carrier protein]. (3R)-3-Hydroxytetradecanoyl-[acyl-carrier protein] + NADP+ <=> 3-Oxotetradecanoyl-[acp] + NADPH + H+ (R04566, EC 1.1.1.100). Catalysed by 3-oxoacyl-[acyl-carrier protein] reductase: SMWW4_v1c05720, fabG, SMWW4_v1c30360, SMWW4_v1c38500, yjgI.
23) (3R)-3-Hydroxytetradecanoyl-[acyl-carrier protein] => trans-Tetradec-2-enoyl-[acp]. (3R)-3-Hydroxytetradecanoyl-[acyl-carrier protein] <=> trans-Tetradec-2-enoyl-[acp] + H2O (R04568, EC 4.2.1.59). Catalysed by 3-hydroxyacyl-[acyl-carrier protein] dehydratase / trans-2-decenoyl-[acyl-carrier protein] isomerase: fabA; 3-hydroxyacyl-[acyl-carrier-protein] dehydratase: SMWW4_v1c23880, fabZ.
24) trans-Tetradec-2-enoyl-[acp] => Tetradecanoyl-[acp]. Tetradecanoyl-[acp] + NAD+ <=> trans-Tetradec-2-enoyl-[acp] + NADH + H+ (R04966, EC 1.3.1.9). Catalysed by enoyl-[acyl-carrier protein] reductase / trans-2-enoyl-CoA reductase (NAD+): SMWW4_v1c19670.
25) Tetradecanoyl-[acp] + Malonyl-[acyl-carrier protein] => 3-Oxohexadecanoyl-[acp]. Tetradecanoyl-[acp] + Malonyl-[acyl-carrier protein] <=> 3-Oxohexadecanoyl-[acp] + CO2 + Acyl-carrier protein (R04968, EC 2.3.1.179, 2.3.1.41). Catalysed by 3-oxoacyl-[acyl-carrier-protein] synthase I: fabB; 3-oxoacyl-[acyl-carrier-protein] synthase II: SMWW4_v1c17310, fabF.
26) 3-Oxohexadecanoyl-[acp] => (3R)-3-Hydroxypalmitoyl-[acyl-carrier protein]. (3R)-3-Hydroxypalmitoyl-[acyl-carrier protein] + NADP+ <=> 3-Oxohexadecanoyl-[acp] + NADPH + H+ (R04543, EC 1.1.1.100). Catalysed by 3-oxoacyl-[acyl-carrier protein] reductase: SMWW4_v1c05720, fabG, SMWW4_v1c30360, SMWW4_v1c38500, yjgI.
27) (3R)-3-Hydroxypalmitoyl-[acyl-carrier protein] => trans-Hexadec-2-enoyl-[acp]. (3R)-3-Hydroxypalmitoyl-[acyl-carrier protein] <=> trans-Hexadec-2-enoyl-[acp] + H2O (R04544, EC 4.2.1.59). Catalysed by 3-hydroxyacyl-[acyl-carrier protein] dehydratase / trans-2-decenoyl-[acyl-carrier protein] isomerase: fabA; 3-hydroxyacyl-[acyl-carrier-protein] dehydratase: SMWW4_v1c23880, fabZ.
28) trans-Hexadec-2-enoyl-[acp] => Hexadecanoyl-[acp]. Hexadecanoyl-[acp] + NAD+ <=> trans-Hexadec-2-enoyl-[acp] + NADH + H+ (R04969, EC 1.3.1.9). Catalysed by enoyl-[acyl-carrier protein] reductase / trans-2-enoyl-CoA reductase (NAD+): SMWW4_v1c19670.

Reaction sequence 2 (genes listed for only part of it):
1) Palmitoyl-CoA => trans-Hexadec-2-enoyl-CoA. Palmitoyl-CoA + FAD <=> trans-Hexadec-2-enoyl-CoA + FADH2 (R01279, EC 1.3.99.-). Catalysed by acyl-CoA dehydrogenase: fadE (SMWW4_v1c08740).
2) trans-Hexadec-2-enoyl-CoA <=> (S)-3-Hydroxyhexadecanoyl-CoA. (S)-3-Hydroxyhexadecanoyl-CoA <=> trans-Hexadec-2-enoyl-CoA + H2O (R04738, EC 4.2.1.17). Catalysed by enoyl-CoA hydratase: paaF (SMWW4_v1c30990); 3-hydroxyacyl-CoA dehydrogenase / enoyl-CoA hydratase / 3-hydroxybutyryl-CoA epimerase: fadJ (SMWW4_v1c34850); 3-hydroxyacyl-CoA dehydrogenase / enoyl-CoA hydratase / 3-hydroxybutyryl-CoA epimerase / enoyl-CoA isomerase: fadB (SMWW4_v1c02630).
3) (S)-3-Hydroxyhexadecanoyl-CoA <=> 3-Oxopalmitoyl-CoA. (S)-3-Hydroxyhexadecanoyl-CoA + NAD+ <=> 3-Oxopalmitoyl-CoA + NADH + H+ (R04737, EC 1.1.1.35). Catalysed by 3-hydroxyacyl-CoA dehydrogenase / enoyl-CoA hydratase / 3-hydroxybutyryl-CoA epimerase: fadJ; 3-hydroxyacyl-CoA dehydrogenase / enoyl-CoA hydratase / 3-hydroxybutyryl-CoA epimerase / enoyl-CoA isomerase: fadB.
4) 3-Oxopalmitoyl-CoA <=> Tetradecanoyl-CoA + Acetyl-CoA. Tetradecanoyl-CoA + Acetyl-CoA <=> CoA + 3-Oxopalmitoyl-CoA (R03991, EC 2.3.1.16). Catalysed by acetyl-CoA acyltransferase: fadA (SMWW4_v1c02620), fadI (SMWW4_v1c34860).
5) Tetradecanoyl-CoA => trans-Tetradec-2-enoyl-CoA. Tetradecanoyl-CoA + FAD <=> trans-Tetradec-2-enoyl-CoA + FADH2 (R03990, EC 1.3.99.-). Catalysed by acyl-CoA dehydrogenase: fadE.
6) trans-Tetradec-2-enoyl-CoA <=> (S)-3-Hydroxytetradecanoyl-CoA. (S)-3-Hydroxytetradecanoyl-CoA <=> trans-Tetradec-2-enoyl-CoA + H2O (R04740, EC 4.2.1.17). Catalysed by enoyl-CoA hydratase: paaF; 3-hydroxyacyl-CoA dehydrogenase / enoyl-CoA hydratase / 3-hydroxybutyryl-CoA epimerase: fadJ; 3-hydroxyacyl-CoA dehydrogenase / enoyl-CoA hydratase / 3-hydroxybutyryl-CoA epimerase / enoyl-CoA isomerase: fadB.
7) (S)-3-Hydroxytetradecanoyl-CoA <=> 3-Oxotetradecanoyl-CoA. (S)-3-Hydroxytetradecanoyl-CoA + NAD+ <=> 3-Oxotetradecanoyl-CoA + NADH (R04739, EC 1.1.1.35). Catalysed by 3-hydroxyacyl-CoA dehydrogenase / enoyl-CoA hydratase / 3-hydroxybutyryl-CoA epimerase: fadJ; 3-hydroxyacyl-CoA dehydrogenase / enoyl-CoA hydratase / 3-hydroxybutyryl-CoA epimerase / enoyl-CoA isomerase: fadB.
8) 3-Oxotetradecanoyl-CoA <=> Lauroyl-CoA + Acetyl-CoA. Lauroyl-CoA + Acetyl-CoA <=> CoA + 3-Oxotetradecanoyl-CoA (R03858, EC 2.3.1.16). Catalysed by acetyl-CoA acyltransferase: fadA, fadI.
9) Lauroyl-CoA => 2-trans-Dodecenoyl-CoA. Lauroyl-CoA + FAD <=> 2-trans-Dodecenoyl-CoA + FADH2 (R03857, EC 1.3.99.-). Catalysed by acyl-CoA dehydrogenase: fadE.
10) 2-trans-Dodecenoyl-CoA <=> (S)-3-Hydroxydodecanoyl-CoA. (S)-3-Hydroxydodecanoyl-CoA <=> 2-trans-Dodecenoyl-CoA + H2O (R04170, EC 4.2.1.17). Catalysed by enoyl-CoA hydratase: paaF; 3-hydroxyacyl-CoA dehydrogenase / enoyl-CoA hydratase / 3-hydroxybutyryl-CoA epimerase: fadJ; 3-hydroxyacyl-CoA dehydrogenase / enoyl-CoA hydratase / 3-hydroxybutyryl-CoA epimerase / enoyl-CoA isomerase: fadB.
11) (S)-3-Hydroxydodecanoyl-CoA <=> 3-Oxododecanoyl-CoA. (S)-3-Hydroxydodecanoyl-CoA + NAD+ <=> 3-Oxododecanoyl-CoA + NADH + H+ (R04741, EC 1.1.1.35). Catalysed by 3-hydroxyacyl-CoA dehydrogenase / enoyl-CoA hydratase / 3-hydroxybutyryl-CoA epimerase: fadJ; 3-hydroxyacyl-CoA dehydrogenase / enoyl-CoA hydratase / 3-hydroxybutyryl-CoA epimerase / enoyl-CoA isomerase: fadB.
12) 3-Oxododecanoyl-CoA <=> Decanoyl-CoA + Acetyl-CoA. Decanoyl-CoA + Acetyl-CoA <=> CoA + 3-Oxododecanoyl-CoA (R04742, EC 2.3.1.16). Catalysed by acetyl-CoA acyltransferase: fadA, fadI.
13) Decanoyl-CoA => trans-Dec-2-enoyl-CoA. Decanoyl-CoA + FAD <=> trans-Dec-2-enoyl-CoA + FADH2 (R04754, EC 1.3.99.-). Catalysed by acyl-CoA dehydrogenase: fadE.
14) trans-Dec-2-enoyl-CoA <=> (S)-Hydroxydecanoyl-CoA. (S)-Hydroxydecanoyl-CoA <=> trans-Dec-2-enoyl-CoA + H2O (R04744, EC 4.2.1.17). Catalysed by enoyl-CoA hydratase: paaF; 3-hydroxyacyl-CoA dehydrogenase / enoyl-CoA hydratase / 3-hydroxybutyryl-CoA epimerase: fadJ; 3-hydroxyacyl-CoA dehydrogenase / enoyl-CoA hydratase / 3-hydroxybutyryl-CoA epimerase / enoyl-CoA isomerase: fadB.
15) (S)-Hydroxydecanoyl-CoA <=> 3-Oxodecanoyl-CoA. Reaction R04743. No gene is listed for this step.
16) 3-Oxodecanoyl-CoA <=> Octanoyl-CoA + Acetyl-CoA. Octanoyl-CoA + Acetyl-CoA <=> CoA + 3-Oxodecanoyl-CoA (R03778, EC 2.3.1.16). Catalysed by acetyl-CoA acyltransferase: fadA, fadI.
17) Octanoyl-CoA => trans-Oct-2-enoyl-CoA. Octanoyl-CoA + FAD <=> trans-Oct-2-enoyl-CoA + FADH2 (R03777, EC 1.3.99.-). Catalysed by acyl-CoA dehydrogenase: fadE.
18) trans-Oct-2-enoyl-CoA <=> (S)-3-Hydroxyoctanoyl-CoA. (S)-3-Hydroxyoctanoyl-CoA <=> trans-Oct-2-enoyl-CoA + H2O (R04746, EC 4.2.1.17). Catalysed by enoyl-CoA hydratase: paaF; 3-hydroxyacyl-CoA dehydrogenase / enoyl-CoA hydratase / 3-hydroxybutyryl-CoA epimerase: fadJ; 3-hydroxyacyl-CoA dehydrogenase / enoyl-CoA hydratase / 3-hydroxybutyryl-CoA epimerase / enoyl-CoA isomerase: fadB.
19) (S)-3-Hydroxyoctanoyl-CoA <=> 3-Oxooctanoyl-CoA. (S)-3-Hydroxyoctanoyl-CoA + NAD+ <=> 3-Oxooctanoyl-CoA + NADH + H+ (R04745, EC 1.1.1.35). Catalysed by 3-hydroxyacyl-CoA dehydrogenase / enoyl-CoA hydratase / 3-hydroxybutyryl-CoA epimerase: fadJ; 3-hydroxyacyl-CoA dehydrogenase / enoyl-CoA hydratase / 3-hydroxybutyryl-CoA epimerase / enoyl-CoA isomerase: fadB.
20) 3-Oxooctanoyl-CoA <=> Hexanoyl-CoA + Acetyl-CoA. Hexanoyl-CoA + Acetyl-CoA <=> CoA + 3-Oxooctanoyl-CoA (R04747, EC 2.3.1.16). Catalysed by acetyl-CoA acyltransferase: fadA, fadI.
21) Hexanoyl-CoA => trans-Hex-2-enoyl-CoA. Hexanoyl-CoA + FAD <=> trans-Hex-2-enoyl-CoA + FADH2 (R04751, EC 1.3.99.-). Catalysed by acyl-CoA dehydrogenase: fadE.
22) trans-Hex-2-enoyl-CoA <=> (S)-Hydroxyhexanoyl-CoA. (S)-Hydroxyhexanoyl-CoA <=> trans-Hex-2-enoyl-CoA + H2O (R04749, EC 4.2.1.17). Catalysed by enoyl-CoA hydratase: paaF; 3-hydroxyacyl-CoA dehydrogenase / enoyl-CoA hydratase / 3-hydroxybutyryl-CoA epimerase: fadJ; 3-hydroxyacyl-CoA dehydrogenase / enoyl-CoA hydratase / 3-hydroxybutyryl-CoA epimerase / enoyl-CoA isomerase: fadB.
23) (S)-Hydroxyhexanoyl-CoA <=> 3-Oxohexanoyl-CoA. (S)-Hydroxyhexanoyl-CoA + NAD+ <=> 3-Oxohexanoyl-CoA + NADH + H+ (R04748, EC 1.1.1.35). Catalysed by 3-hydroxyacyl-CoA dehydrogenase / enoyl-CoA hydratase / 3-hydroxybutyryl-CoA epimerase: fadJ; 3-hydroxyacyl-CoA dehydrogenase / enoyl-CoA hydratase / 3-hydroxybutyryl-CoA epimerase / enoyl-CoA isomerase: fadB.
24) 3-Oxohexanoyl-CoA <=> Butanoyl-CoA + Acetyl-CoA. Acetyl-CoA + Butanoyl-CoA <=> CoA + 3-Oxohexanoyl-CoA (R01177, EC 2.3.1.16, 2.3.1.9). Catalysed by acetyl-CoA C-acetyltransferase: yqeF (SMWW4_v1c05320); acetyl-CoA acyltransferase: fadA, fadI.
25) Butanoyl-CoA <=> Crotonoyl-CoA. Butanoyl-CoA + FAD <=> FADH2 + Crotonoyl-CoA (R01175, EC 1.3.99.-). Catalysed by acyl-CoA dehydrogenase: fadE.
26) Crotonoyl-CoA <=> (S)-3-Hydroxybutanoyl-CoA. (S)-3-Hydroxybutanoyl-CoA <=> Crotonoyl-CoA + H2O (R03026, EC 4.2.1.17). Catalysed by enoyl-CoA hydratase: paaF; 3-hydroxyacyl-CoA dehydrogenase / enoyl-CoA hydratase / 3-hydroxybutyryl-CoA epimerase: fadJ; 3-hydroxyacyl-CoA dehydrogenase / enoyl-CoA hydratase / 3-hydroxybutyryl-CoA epimerase / enoyl-CoA isomerase: fadB.
27) (S)-3-Hydroxybutanoyl-CoA <=> Acetoacetyl-CoA. (S)-3-Hydroxybutanoyl-CoA + NAD+ <=> Acetoacetyl-CoA + NADH + H+ (R01975, EC 1.1.1.35). Catalysed by 3-hydroxyacyl-CoA dehydrogenase / enoyl-CoA hydratase / 3-hydroxybutyryl-CoA epimerase: fadJ; 3-hydroxyacyl-CoA dehydrogenase / enoyl-CoA hydratase / 3-hydroxybutyryl-CoA epimerase / enoyl-CoA isomerase: fadB.
28) Acetoacetyl-CoA <=> Acetyl-CoA. 2 Acetyl-CoA <=> CoA + Acetoacetyl-CoA (R00238, EC 2.3.1.16, 2.3.1.9). Catalysed by acetyl-CoA C-acetyltransferase: yqeF; acetyl-CoA acyltransferase: fadA, fadI.

Reaction sequence 3 (genes listed for only part of it):
1) Acetyl-CoA => Malonyl-CoA. ATP + Acetyl-CoA + HCO3- <=> ADP + Orthophosphate + Malonyl-CoA (R00742, EC 6.4.1.2). Catalysed by acetyl-CoA carboxylase, biotin carboxylase subunit: accC (SMWW4_v1c43800); acetyl-CoA carboxylase carboxyl transferase subunit alpha: accA (SMWW4_v1c38930); acetyl-CoA carboxylase carboxyl transferase subunit beta: accD (SMWW4_v1c34470); acetyl-CoA carboxylase biotin carboxyl carrier protein: accB (SMWW4_v1c43790).
2) Malonyl-CoA => Malonyl-[acyl-carrier protein]. Malonyl-CoA + Acyl-carrier protein <=> CoA + Malonyl-[acyl-carrier protein] (R01626, EC 2.3.1.39). Catalysed by [acyl-carrier-protein] S-malonyltransferase: fabD (SMWW4_v1c18640).
3) From the substrate of step 1: Acetyl-CoA => Acetyl-[acyl-carrier protein]. Reaction R01624. No gene is listed for this step.
4) Acetyl-[acyl-carrier protein] + Malonyl-[acyl-carrier protein] => Acetoacetyl-[acp]. Reaction R04355 (fabB, SMWW4_v1c17310, fabF), as in step 1 of reaction sequence 1.
* Alternative to steps 3-4: Acetyl-CoA + Malonyl-[acyl-carrier protein] => Acetoacetyl-[acp]. Acetyl-CoA + Malonyl-[acyl-carrier protein] <=> Acetoacetyl-[acp] + CoA + CO2 (R10707, EC 2.3.1.180). Catalysed by 3-oxoacyl-[acyl-carrier-protein] synthase III: fabH (SMWW4_v1c18630), SMWW4_v1c28820.

Further reactions:
* Hexadecanoic acid => Palmitoyl-CoA. ATP + Hexadecanoic acid + CoA <=> AMP + Palmitoyl-CoA + Diphosphate (R01280, EC 6.2.1.3). Catalysed by long-chain-fatty-acid---CoA ligase: SMWW4_v1c07330, SMWW4_v1c24690, fadD (SMWW4_v1c27730).
* Hexadecanoyl-[acp] => 3-Oxostearoyl-[acp]. Hexadecanoyl-[acp] + Malonyl-[acyl-carrier protein] <=> 3-Oxostearoyl-[acp] + Acyl-carrier protein + CO2 (R07762, EC 2.3.1.179, 2.3.1.41). Catalysed by 3-oxoacyl-[acyl-carrier-protein] synthase I: fabB; 3-oxoacyl-[acyl-carrier-protein] synthase II: SMWW4_v1c17310, fabF.
* 3-Oxostearoyl-[acp] => (3R)-3-Hydroxyoctadecanoyl-[acyl-carrier protein]. 3-Oxostearoyl-[acp] + NADPH + H+ <=> (3R)-3-Hydroxyoctadecanoyl-[acyl-carrier protein] + NADP+ (R07763, EC 1.1.1.100). Catalysed by 3-oxoacyl-[acyl-carrier protein] reductase: SMWW4_v1c05720, fabG, SMWW4_v1c30360, SMWW4_v1c38500, yjgI.
* (3R)-3-Hydroxyoctadecanoyl-[acyl-carrier protein] => (2E)-Octadecenoyl-[acp]. (3R)-3-Hydroxyoctadecanoyl-[acyl-carrier protein] <=> (2E)-Octadecenoyl-[acp] + H2O (R07764, EC 2.3.1.-, 4.2.1.-). Catalysed by 3-hydroxyacyl-[acyl-carrier-protein] dehydratase: SMWW4_v1c23880, fabZ.

Name of this pathway: Fatty acid metabolism - Serratia marcescens WW4
KEGG pathway smw01212
Class: Pathway map

Modules complete in this genome:
* beta-Oxidation, acyl-CoA synthesis (M00086)
* Fatty acid biosynthesis, initiation (M00082)
* Fatty acid biosynthesis, elongation (M00083)
* beta-Oxidation (M00087)
